A KEGG organism pathway
Organism: Citrobacter sp. LUTT5 (Prokaryotes > Bacteria > Enterobacteria > Citrobacter)
The steps and any description are KEGG's general ones. This genome's genes are matched to them by orthology.
Only part of this genome's gene assignments is listed here.

## Reactions
* Digalactosylceramide => Galactosylceramide. Digalactosylceramide + H2O <=> Galactosylceramide + D-Galactose (R04019, EC 3.2.1.22). Catalysed by alpha-galactosidase: melA (GUC46_21790).
* alpha-D-Galactosyl-(1->4)-beta-D-galactosyl-(1->4)-beta-D-glucosyl-(1<->1)-ceramide => Lactosylceramide. alpha-D-Galactosyl-(1->4)-beta-D-galactosyl-(1->4)-beta-D-glucosyl-(1<->1)-ceramide + H2O <=> D-Galactose + Lactosylceramide (R03618, EC 3.2.1.22). Catalysed by alpha-galactosidase: melA.

The pathway described above: Sphingolipid metabolism - Citrobacter sp. LUTT5
KEGG pathway citr00600
Class: Metabolism > Lipid metabolism
